Thiamine metabolism in Clostridioides difficile 630
Subsystem of Clostridium difficile 630 (csbl/Jenior_CdifficileGENRE_2021), a genome-scale metabolic model of Clostridioides difficile 630. It holds 4 reactions and 3 genes.
The model file names no subsystems; reactions are grouped by the subsystem or pathway that their identifiers have in BiGG, VMH, KEGG or MetaCyc, so a group may be only a fragment of its pathway.

1. ATP:4-amino-2-methyl-5-phosphomethylpyrimidine phosphotransferase (rxn03108_c), EC 2.7.4.7
   ATP + H+ + 4-Amino-5-phosphomethyl-2-methylpyrimidine => ADP + 4-Amino-2-methyl-5-diphosphomethylpyrimidine  (cytosol)
   Genes: 272563.8.peg.1676

2. 2-methyl-4-amino-5-hydroxymethylpyrimidine-diphosphate:4-methyl-5-(2-phosphoethyl)-thiazole 2-methyl-4-aminopyridine-5-methenyltransferase (rxn02305_c), EC 2.5.1.3
   4-Methyl-5--2-phosphoethyl-thiazole + 4-Amino-2-methyl-5-diphosphomethylpyrimidine => PPi + Thiamine phosphate  (cytosol)
   Genes: 272563.8.peg.1678

3. thiamin monophosphate phosphohydrolase (rxn01539_c), EC 3.1.3.-, 3.1.3.100, 3.1.3.2
   H2O + Thiamine phosphate => Phosphate + Thiamin  (cytosol)

4. 1-Deoxy-D-xylulose-5-phosphate pyruvate-lyase (carboxylating) (rxn03909_c), EC 2.2.1.7
   Pyruvate + H+ + Glyceraldehyde3-phosphate => CO2 + 1-deoxy-D-xylulose5-phosphate  (cytosol)
   Genes: 272563.8.peg.1266